Pyruvate metabolism in Peptoniphilus coxii DNF00729
Subsystem of AGORA2 Peptoniphilus coxii DNF00729, a genome-scale metabolic model of Peptoniphilus coxii DNF00729, version 2.01. It holds 9 reactions and 9 genes.
Reactions are grouped by the subsystem they have in other AGORA2 strains.

1. acetate kinase (ACKr), EC 2.7.2.1
   Acetate + ATP <-> Acetyl phosphate + ADP  (cytoplasm)
   Genes: HMPREF1863_RS07390

2. phosphotransacetylase (PTAr), EC 2.3.1.8
   Acetyl-CoA + phosphate <-> Acetyl phosphate + CoA  (cytoplasm)
   Genes: HMPREF1863_RS02225

3. alcohol dehydrogenase (butanol) (ALCD4), EC 1.1.1.-
   butanol + NAD+ <-> Butanal + H+ + NADH  (cytoplasm)
   Genes: HMPREF1863_RS05255 and unknown gene

4. L-Lactate dehydrogenase, irreversible (L_LACD)
   2 Ferricytochrome c + L-lactate -> 2 Ferrocytochrome C + 2 H+ + Pyruvate  (cytoplasm)
   Genes: HMPREF1863_RS08360 or HMPREF1863_RS03665

5. Pyruvate-flavodoxin oxidoreductase (EC 1.2.7.-) (POR4), EC 1.2.7.1
   Acetyl-CoA + CO2 + Reduced ferredoxin <-> CoA + Oxidized ferredoxin + H+ + Pyruvate  (cytoplasm)
   Genes: HMPREF1863_RS08030 or HMPREF1863_RS06395

6. L-Lactate dehydrogenase (ubiquinone) (L_LACD2), EC 1.1.2.3
   L-lactate + Ubiquinone-8 -> Pyruvate + Ubiquinol-8  (cytoplasm)
   Genes: HMPREF1863_RS08360 or HMPREF1863_RS03665

7. L-Lactate dehydrogenase (menaquinone) (L_LACD3), EC 1.1.2.3
   L-lactate + Menaquinone 8 -> Menaquinol 8 + Pyruvate  (cytoplasm)
   Genes: HMPREF1863_RS08360 or HMPREF1863_RS03665

8. Hydroxyacylglutathione Hydrolase (GLYOX), EC 3.1.2.6
   H2O + (R)-S-lactoylglutathionate(1-) -> Reduced glutathione + H+ + D-lactate  (cytoplasm)
   Genes: HMPREF1863_RS00320

9. Lactoylglutathione Lyase (LGTHL), EC 4.4.1.5
   Reduced glutathione + methylglyoxal -> (R)-S-lactoylglutathionate(1-)  (cytoplasm)
   Genes: HMPREF1863_RS02730

Genes: HMPREF1863_RS07390, HMPREF1863_RS05255, HMPREF1863_RS00320, HMPREF1863_RS02730, HMPREF1863_RS08360, HMPREF1863_RS03665, HMPREF1863_RS08030, HMPREF1863_RS06395, HMPREF1863_RS02225